formaldehyde oxidation I in an organism or community that the file does not name
Subsystem of GCA_900447045.1 (dienerlab/2026_strain_course), a genome-scale metabolic model of an organism or community that the file does not name. It holds 5 reactions and 3 genes.

- D-glucose-6-phosphate <-> D-fructose-6-phosphate in the cytosol. D-glucose-6-phosphate aldose-ketose-isomerase (EC 5.3.1.9), encoded by UAWH01000014_1_148 or UAWH01000014_1_174.
- beta-D-Glucose 6-phosphate <-> D-fructose-6-phosphate in the cytosol. beta-D-Glucose 6-phosphate ketol-isomerase (EC 5.3.1.9), encoded by UAWH01000014_1_148 or UAWH01000014_1_174.
- H2O + 6-phospho-D-glucono-1-5-lactone -> H+ + 6-Phospho-D-gluconate in the cytosol. 6-Phospho-D-glucono-1,5-lactone lactonohydrolase (EC 3.1.1.31), encoded by UAWH01000014_1_460.
- D-glucose-6-phosphate <-> beta-D-Glucose 6-phosphate in the cytosol. alpha-D-Glucose 6-phosphate ketol-isomerase (EC 5.3.1.9), encoded by UAWH01000014_1_148 or UAWH01000014_1_174.
- 6-O-phosphonato-alpha-D-glucopyranose <-> 6-O-phosphonato-beta-D-fructofuranose in the cytosol. alpha-D-Glucose 6-phosphate ketol-isomerase (EC 5.3.1.9), encoded by UAWH01000014_1_148 or UAWH01000014_1_174.

Genes: UAWH01000014_1_148, UAWH01000014_1_174, UAWH01000014_1_460